One subsystem of Path2Models BMID000000141377, a genome-scale metabolic model of Streptococcus suis (strain 98HAH33): 5 reactions and 13 genes.
The model assigns no subsystems; reactions are grouped by the KEGG pathway of their KEGG reaction, so a group may be only a fragment of its pathway. Arrows are two-way because the pipeline did not curate directions.

reaction | equation | compartment | EC | gene rule | PMID
L-ribulose-5-phosphate 4-epimerase | D-xylulose 5-phosphate(2-) ⇌ L-ribulose 5-phosphate(2-) | intracellular | 5.1.3.4 | SSU98_2061 or MetaCyc_GI2E_2119_MONOMER | -
L-ribulose-5-phosphate 3-epimerase | L-xylulose 5-phosphate(2-) ⇌ L-ribulose 5-phosphate(2-) | intracellular | 5.-.-.-, 5.1.3.1, 5.1.3.22 | SSU98_2062 or MetaCyc_GI2E_2120_MONOMER | -
R07671 | ascorbate + Protein N(pi)-phospho-L-histidine ⇌ Protein histidine + L-ascorbate-6-phosphate | intracellular | 2.7.1.69 | SSU98_0189 or SSU98_0191 or SSU98_2064 or SSU98_2065 or SSU98_2066 | -
R07677 | H2O + L-ascorbate-6-phosphate ⇌ H(+) + 3-dehydro-L-gulonate 6-phosphate | intracellular | 3.1.1.- | SSU98_2056 or MetaCyc_GI2E_2114_MONOMER | -
3-dehydro-L-gulonate-6-phosphate carboxy-lyase | H(+) + 3-dehydro-L-gulonate 6-phosphate ⇌ L-xylulose 5-phosphate(2-) + CO(2) | intracellular | 4.1.1.85 | SSU98_2063 or MetaCyc_GI2E_2121_MONOMER | -

Subsystem: Ascorbate and aldarate metabolism